490.259 (emmamglass/ProbioticsAndWomensHealth): Fatty acid biosynthesis
Organism: Neisseria sicca
39 reactions and 15 genes.
The model file names no subsystems; reactions are grouped by the subsystem or pathway that their identifiers have in BiGG, VMH, KEGG or MetaCyc, so a group may be only a fragment of its pathway.
Identifiers like dwd:DSCW_59070 are KEGG genes, often of other species, which seem to stand in for this genome's matching genes.

reaction | equation | compartment | EC | gene rule | PMID
rxn31257_c: (3R)-3-Hydroxypalmitoyl-[acyl-carrier-protein]:NADP+ oxidoreductase | R-3-hydroxypalmitoyl-acyl-carrierprotein- + NADP + 2 H+ ⇌ 3-oxohexadecanoyl-acp + NADPH | cytosol | 1.1.1.100, 2.3.1.85, 2.3.1.86 | dwd:DSCW_59070 or nsi:A6J88_05625 or bts:Btus_3057 | -
rxn31276_c: 3-oxoacyl-[acyl-carrier-protein] synthase | Myristoyl-ACP + Malonyl-acyl-carrierprotein- ⇌ CO2 + 3-oxohexadecanoyl-acp + ACP | cytosol | 2.3.1.179, 2.3.1.180, 2.3.1.41 | nsi:A6J88_03925 | -
rxn38482_c: 3-oxo-hexanoyl-[acyl-carrier protein] synthase | Butyryl-ACP + Malonyl-acyl-carrierprotein- ⇌ CO2 + 3-Oxohexanoyl-[acp] + ACP | cytosol | 2.3.1.179, 2.3.1.180, 2.3.1.41 | nsi:A6J88_03925 | -
rxn38484_c: 3-Hydroxyhexanoyl-[Acyl-Carrier Protein] Reductase | D-3-Hydroxyhexanoyl-[acp] + NADP ⇌ 3-Oxohexanoyl-[acp] + NADPH | cytosol | 1.1.1.100, 2.3.1.85, 2.3.1.86 | dwd:DSCW_59070 or nsi:A6J88_05625 or bts:Btus_3057 | -
rxn38486_c: 3-oxo-decanoyl-[acyl-carrier protein] synthase | Octanoyl-ACP + Malonyl-acyl-carrierprotein- ⇌ CO2 + 3-oxodecanoyl-acp + ACP | cytosol | 2.3.1.179, 2.3.1.180, 2.3.1.41 | nsi:A6J88_03925 | -
rxn31255_c: (3R)-3-Hydroxydecanoyl-[acyl-carrier-protein]:NADP+ oxidoreductase | (R)-3-Hydroxydecanoyl-[acyl-carrier protein] + NADP ⇌ 3-oxodecanoyl-acp + NADPH + H+ | cytosol | 1.1.1.100, 2.3.1.85, 2.3.1.86 | dwd:DSCW_59070 or nsi:A6J88_05625 or bts:Btus_3057 | -
rxn38490_c: Beta-Ketoacyl-Acp Synthetase | Dodecanoyl-ACP + Malonyl-acyl-carrierprotein- ⇌ CO2 + 3-oxotetradecanoyl-acp + ACP | cytosol | 2.3.1.179, 2.3.1.180, 2.3.1.41 | nsi:A6J88_03925 | -
rxn38492_c: 3-Oxo-Meristoyl-[Acyl-Carrier Protein] Reductase | HMA + NADP ⇌ 3-oxotetradecanoyl-acp + NADPH | cytosol | 1.1.1.100, 2.3.1.85, 2.3.1.86 | dwd:DSCW_59070 or nsi:A6J88_05625 or bts:Btus_3057 | -
rxn38485_c: 3-oxo-octanoyl-[acyl-carrier protein] synthase | Hexanoyl-ACP + H+ + Malonyl-acyl-carrierprotein- ⇌ CO2 + 3-oxooctanoyl-acp + ACP | cytosol | 2.3.1.179, 2.3.1.180, 2.3.1.41 | nsi:A6J88_03925 | -
rxn31256_c: (3R)-3-Hydroxyoctanoyl-[acyl-carrier-protein]:NADP+ oxidoreductase | (R)-3-Hydroxyoctanoyl-[acyl-carrier protein] + NADP ⇌ 3-oxooctanoyl-acp + NADPH + H+ | cytosol | 1.1.1.100, 2.3.1.85, 2.3.1.86 | dwd:DSCW_59070 or nsi:A6J88_05625 or bts:Btus_3057 | -
rxn37965_c: Acetoacetyl-[Acyl-Carrier Protein] Synthase | Acetyl-ACP + Malonyl-acyl-carrierprotein- ⇌ CO2 + Acetoacetyl-ACP + ACP | cytosol | 2.3.1.179, 2.3.1.180, 2.3.1.41 | nsi:A6J88_03925 | -
rxn31254_c: (3R)-3-Hydroxybutanoyl-[acyl-carrier protein]:NADP+ oxidoreductase | (R)-3-Hydroxybutanoyl-[acyl-carrier protein] + NADP ⇌ Acetoacetyl-ACP + NADPH | cytosol | 1.1.1.100, 2.3.1.85, 2.3.1.86 | dwd:DSCW_59070 or nsi:A6J88_05625 or bts:Btus_3057 | -
rxn38487_c: 3-oxo-dodecanoyl-[acyl-carrier protein] synthase | Decanoyl-ACP + Malonyl-acyl-carrierprotein- ⇌ CO2 + 3-oxododecanoyl-acp + ACP | cytosol | 2.3.1.179, 2.3.1.180, 2.3.1.41 | nsi:A6J88_03925 | -
rxn38489_c: 3-Oxo-Dodecanoyl-[Acyl-Carrier Protein] Reductase | D-3-Hydroxydodecanoyl-[acp] + NADP ⇌ 3-oxododecanoyl-acp + NADPH | cytosol | 1.1.1.100, 2.3.1.85, 2.3.1.86 | dwd:DSCW_59070 or nsi:A6J88_05625 or bts:Btus_3057 | -
rxn30096_c: 3-Oxoacyl-[Acyl-Carrier-Protein] Synthase Homolog | hexadecanoyl-acp + H+ + Malonyl-acyl-carrierprotein- ⇌ 3-Oxostearoyl-[acp] + CO2 + ACP | cytosol | 2.3.1.-, 2.3.1.179, 2.3.1.41 | nsi:A6J88_03925 | -
rxn30156_c: FabD | H+ + Malonyl-CoA + ACP ⇌ CoA + Malonyl-acyl-carrierprotein- | cytosol | 2.3.1.39, 2.3.1.85, 2.3.1.86 | nsi:A6J88_05580 | -
rxn38011_c: ACCOACr | ATP + Acetyl-CoA + H2CO3 → Malonyl-CoA + ADP + Phosphate + H+ | cytosol | 6.4.1.2 | nmj:NM96_09065 or ncz:NCTC10294_01319 or nsi:A6J88_11385 or nsi:A6J88_07060 | -
rxn37337_c: Acyl-Coenzyme A Ligase | Palmitate + ATP + CoA → Palmitoyl-CoA + PPi + AMP + H+ | cytosol | 6.2.1.3 | cdy:F3K33_18190 or bgm:CAL15_20670 or nmj:NM96_01850 or nsi:A6J88_12160 | -
rxn31275_c: C-acyltransferase(decarboxylating, oxoacyl- and enoyl-reducing) | NAD + Myristoyl-ACP ⇌ (2E)-Tetradecenoyl-[acp] + NADH + 2 H+ | cytosol | 1.3.1.9, 2.3.1.86 | nmj:NM96_10415 | -
rxn30116_c: C-acyltransferase(decarboxylating, oxoacyl- and enoyl-reducing and | NADP + Myristoyl-ACP ⇌ NADPH + 2 H+ + (2E)-Tetradecenoyl-[acp] | cytosol | 1.3.1.10, 2.3.1.85 | nmj:NM96_10415 | -
rxn31326_c: Fatty-Acid Synthase | HMA ⇌ H2O + (2E)-Tetradecenoyl-[acp] | cytosol | 2.3.1.85, 2.3.1.86, 4.2.1.59 | nsi:A6J88_02625 | -
rxn31323_c: Fatty-Acid Synthase | (R)-3-Hydroxyoctanoyl-[acyl-carrier protein] ⇌ H2O + (2E)-Octenoyl-[acp] | cytosol | 2.3.1.85, 2.3.1.86, 4.2.1.58 | nsi:A6J88_02625 | -
rxn34718_c: Enoyl-[Acyl-Carrier-Protein] Reductase (Nadph) (N-C8:0) | (2E)-Octenoyl-[acp] + NADPH + H+ ⇌ NADP + Octanoyl-ACP | cytosol | 1.3.1.10, 1.3.1.39, 2.3.1.85 | nmj:NM96_10415 | -
rxn25746_c: Trans Oct-2-Enoyl-[Acp] Reductase | NAD + Octanoyl-ACP ⇌ NADH + H+ + (2E)-Octenoyl-[acp] | cytosol | 1.3.1.9, 2.3.1.86 | nmj:NM96_10415 | -
rxn31322_c: Fatty-Acid Synthase | D-3-Hydroxyhexanoyl-[acp] ⇌ H2O + (2E)-Hexenoyl-[acp] | cytosol | 2.3.1.85, 2.3.1.86, 4.2.1.58 | nsi:A6J88_02625 | -
rxn34717_c: Enoyl-[Acyl-Carrier-Protein] Reductase (Nadph) (N-C6:0) | (2E)-Hexenoyl-[acp] + NADPH + H+ ⇌ NADP + Hexanoyl-ACP | cytosol | 1.3.1.10, 1.3.1.39, 2.3.1.85 | nmj:NM96_10415 | -
rxn25745_c: Trans Hex-2-Enoyl-[Acp]-Reductase | NAD + Hexanoyl-ACP ⇌ NADH + H+ + (2E)-Hexenoyl-[acp] | cytosol | 1.3.1.9, 2.3.1.86 | nmj:NM96_10415 | -
rxn31324_c: Fatty-Acid Synthase | (R)-3-Hydroxydecanoyl-[acyl-carrier protein] ⇌ H2O + H+ + (2E)-Decenoyl-[acp] | cytosol | 2.3.1.85, 2.3.1.86, 4.2.1.58 | nsi:A6J88_02625 | -
rxn31272_c: 2enoyl-acp reductase (c10:0) | NAD + Decanoyl-ACP ⇌ (2E)-Decenoyl-[acp] + NADH + 2 H+ | cytosol | 1.3.1.9, 2.3.1.86 | nmj:NM96_10415 | -
rxn34709_c: Enoyl-[Acyl-Carrier-Protein] Reductase (Nadph) (N-C10:0) | NADPH + 2 H+ + (2E)-Decenoyl-[acp] ⇌ NADP + Decanoyl-ACP | cytosol | 1.3.1.10, 2.3.1.85 | nmj:NM96_10415 | -
rxn31321_c: Crotonoyl-[Acyl-Carrier-Protein] Hydratase | (R)-3-Hydroxybutanoyl-[acyl-carrier protein] ⇌ H2O + But-2-enoyl-[acyl-carrier protein] | cytosol | 4.2.1.58 | nsi:A6J88_02625 | -
rxn31253_c: 2enoyl-acp reductase (c4:0) | NAD + Butyryl-ACP ⇌ But-2-enoyl-[acyl-carrier protein] + NADH + 2 H+ | cytosol | 1.3.1.9, 2.3.1.86 | nmj:NM96_10415 | -
rxn34716_c: Enoyl-[Acyl-Carrier-Protein] Reductase (Nadph) (N-C4:0) | NADPH + 2 H+ + But-2-enoyl-[acyl-carrier protein] ⇌ NADP + Butyryl-ACP | cytosol | 1.3.1.10 | nmj:NM96_10415 | -
rxn31325_c: Fatty-Acid Synthase | D-3-Hydroxydodecanoyl-[acp] ⇌ H2O + (2E)-Dodecenoyl-[acp] | cytosol | 2.3.1.85, 2.3.1.86, 4.2.1.58 | nsi:A6J88_02625 | -
rxn25749_c: Trans Dodec-2-Enoyl-[Acp] Reductase | NAD + Dodecanoyl-ACP ⇌ (2E)-Dodecenoyl-[acp] + NADH + 2 H+ | cytosol | 1.3.1.9, 2.3.1.86 | nmj:NM96_10415 | -
rxn34710_c: Enoyl-[Acyl-Carrier-Protein] Reductase (Nadph) (N-C12:0) | NADPH + 2 H+ + (2E)-Dodecenoyl-[acp] ⇌ NADP + Dodecanoyl-ACP | cytosol | 1.3.1.10, 1.3.1.39, 2.3.1.85 | nmj:NM96_10415 | -
rxn31327_c: Fatty-Acid Synthase | 2 H+ + R-3-hydroxypalmitoyl-acyl-carrierprotein- ⇌ H2O + (2E)-Hexadecenoyl-[acp] | cytosol | 2.3.1.85, 2.3.1.86, 4.2.1.61 | nsi:A6J88_02625 | -
rxn31887_c: Hexadecanoyl-[Acyl-Carrier Protein:Malonyl-Coa | (2E)-Hexadecenoyl-[acp] + NADPH + H+ ⇌ NADP + hexadecanoyl-acp | cytosol | 1.3.1.10, 2.3.1.85 | nmj:NM96_10415 | -
rxn31277_c: 2enoyl-acp reductase (c16:0) | NAD + hexadecanoyl-acp ⇌ NADH + H+ + (2E)-Hexadecenoyl-[acp] | cytosol | 1.3.1.9, 2.3.1.86 | nmj:NM96_10415 | -